One subsystem of AGORA2 Streptococcus mutans 4VF1, a genome-scale metabolic model of Streptococcus mutans 4VF1, version 2.01: 4 reactions and 4 genes.

1. 6, 7-Dihydropteridine Reductase, EC 1.5.1.34
   6,7-dihydrobiopterin + H+ + NADH => NAD+ + 5,6,7,8-tetrahydrobiopterin  (cytosol)
   Genes: SMU36_RS09175 or SMU36_RS07645

2. GTP Cyclohydrolase I, EC 3.5.4.16
   GTP + H2O => 7,8-dihydroneopterin 3-triphosphate(4-) + Formate + H+  (cytosol)
   Genes: 857146.3.562_1.peg

3. 6-Pyruvoyltetrahydropterin Synthase, EC 4.2.3.12
   7,8-dihydroneopterin 3-triphosphate(4-) => 6-pyruvoyl-5,6,7,8-tetrahydropterin + triphosphate(5-)  (cytosol)
   Genes: WP_002265145.1

4. NADPH:6, 7-Dihydropteridine Oxidoreductase Ec:1.5.1.34
   6,7-dihydrobiopterin + H+ + NADPH => NADP+ + 5,6,7,8-tetrahydrobiopterin  (cytosol)
   Genes: SMU36_RS09175 or SMU36_RS07645

Genes: SMU36_RS09175, SMU36_RS07645, 857146.3.562_1.peg, WP_002265145.1

Subsystem: Tetrahydrobiopterin metabolism